Cardiolipin Biosynthesis CL(i-12:0/i-12:0/17:0/a-17:0) (SMP0431070)

Organism: Mus musculus
Category: Metabolite Pathway / Metabolic

Summary
Cardiolipin (CL) is an important component of the inner mitochondrial membrane where it constitutes about 20% of the total lipid composition. It is essential for the optimal function of numerous enzymes that are involved in mitochondrial energy metabolism (Wikipedia). Cardiolipin biosynthesis occurs mainly in the mitochondria, but there also exists an alternative synthesis route for CDP-diacylglycerol that takes place in the endoplasmic reticulum. This second route may supplement this pathway. All membrane-localized enzymes are coloured dark green in the image. First, dihydroxyacetone phosphate (or glycerone phosphate) from glycolysis is used by the cytosolic enzyme glycerol-3-phosphate dehydrogenase [NAD(+)] to synthesize sn-glycerol 3-phosphate. Second, the mitochondrial outer membrane enzyme glycerol-3-phosphate acyltransferase esterifies an acyl-group to the sn-1 position of sn-glycerol 3-phosphate to form 1-acyl-sn-glycerol 3-phosphate (lysophosphatidic acid or LPA). Third, the enzyme 1-acyl-sn-glycerol-3-phosphate acyltransferase converts LPA into phosphatidic acid (PA or 1,2-diacyl-sn-glycerol 3-phosphate) by esterifying an acyl-group to the sn-2 position of the glycerol backbone. PA is then transferred to the inner mitochondrial membrane to continue cardiolipin synthesis. Fourth, magnesium-dependent phosphatidate cytidylyltransferase catalyzes the conversion of PA into CDP-diacylglycerol. Fifth, CDP-diacylglycerol--glycerol-3-phosphate 3-phosphatidyltransferase synthesizes phosphatidylglycerophosphate (PGP). Sixth, phosphatidylglycerophosphatase and protein-tyrosine phosphatase dephosphorylates PGP to form phosphatidylglycerol (PG). Last, cardiolipin synthase catalyzes the synthesis of cardiolipin by transferring a phosphatidyl group from a second CDP-diacylglycerol to PG. It requires a divalent metal cation cofactor.

Proteins
Glycerol-3-phosphate dehydrogenase [NAD(+)], cytoplasmic (Gpd1, P13707); Glycerol-3-phosphate dehydrogenase [NAD(+)], cytoplasmic (Gpd1, Q5DTS5); 1-Acyl-sn-glycerol-3-phosphate acyltransferase epsilon (Agpat5, Q9D1E8); 1-acyl-sn-glycerol-3-phosphate acyltransferase epsilon (Agpat5, Q8CGN6); Phosphatidate cytidylyltransferase 2 (Cds2, Q99L43); Phosphatidate cytidylyltransferase 2 (Cds2, Q6NSU1); CDP-diacylglycerol--glycerol-3-phosphate 3-phosphatidyltransferase, mitochondrial (Pgs1, Q8BHF7); CDP-diacylglycerol--glycerol-3-phosphate 3-phosphatidyltransferase, mitochondrial (Pgs1, Q8R4R7); Phosphatidylglycerophosphatase and protein-tyrosine phosphatase 1 (Ptpmt1, Q66GT5); Phosphatidylglycerophosphatase and protein-tyrosine phosphatase 1 (Ptpmt1, Q9D622); Glycerol-3-phosphate acyltransferase; Cardiolipin synthase

Genes in the diagram
Gpam, Crls1

Metabolites
CDP-DG(i-12:0/i-12:0); Coenzyme A; Cytidine monophosphate; Cytidine triphosphate; Dihydroxyacetone phosphate; Glycerol 3-phosphate; Hydrogen Ion; Isododecanoyl-CoA; LysoPA(i-12:0/0:0); NAD; NADH; PA(i-12:0/i-12:0); PG(16:0/16:0); PGP(i-12:0/i-12:0); Phosphate; Pyrophosphate; Water

Reactions among these elements
1. Dihydroxyacetone phosphate + NADH => Glycerol 3-phosphate + NAD; enzyme: Glycerol-3-phosphate dehydrogenase [NAD(+)], cytoplasmic (Gpd1)
2. Isododecanoyl-CoA + Glycerol 3-phosphate => Coenzyme A + LysoPA(i-12:0/0:0); enzyme: Glycerol-3-phosphate acyltransferase
3. LysoPA(i-12:0/0:0) + Isododecanoyl-CoA => PA(i-12:0/i-12:0) + Coenzyme A; enzyme: 1-Acyl-sn-glycerol-3-phosphate acyltransferase epsilon
4. Cytidine triphosphate + PA(i-12:0/i-12:0) => Pyrophosphate + CDP-DG(i-12:0/i-12:0); enzyme: Phosphatidate cytidylyltransferase 2
5. CDP-DG(i-12:0/i-12:0) + Glycerol 3-phosphate => PGP(i-12:0/i-12:0) + Cytidine monophosphate; enzyme: CDP-diacylglycerol--glycerol-3-phosphate 3-phosphatidyltransferase, mitochondrial

References
PMID 3027100, PMID 3755721, PMID 3015943, PMID 1721057, PMID 16682971, PMID 16141072